1267000.5 (emmamglass/PATHGENN): Cysteine and methionine metabolism
Organism: Metamycoplasma hominis ATCC 27545
7 reactions and 5 genes.
The model file names no subsystems; reactions are grouped by the subsystem or pathway that their identifiers have in BiGG, VMH, KEGG or MetaCyc, so a group may be only a fragment of its pathway.
Identifiers like mdv:C5Q96_00430 are KEGG genes, often of other species, which seem to stand in for this genome's matching genes.

1. 2-keto-4-methylthiobutyrate transamination, EC 2.6.1.5, 2.6.1.57
   4-methylthio 2-oxobutyrate + L-Glutamate ⇌ L-Methionine + 2-Oxoglutarate  (cytosol)
   Genes: mdv:C5Q96_00430

2. Methionine Adenosyltransferase, EC 2.5.1.6
   H2O + ATP + L-Methionine → Phosphate + PPi + S-Adenosyl-L-methionine + H+  (cytosol)
   Genes: mhom:MLBD4_02150

3. DNA (cytosine-5-)-methyltransferase, EC 2.1.1.37
   DNA cytosine + S-Adenosyl-L-methionine ⇌ DNA 5-methylcytosine + S-Adenosyl-homocysteine + H+  (cytosol)
   Genes: mhom:MLBD4_01840

4. S-Adenosyl-L-homocysteine homocysteinylribohydrolase, EC 3.2.2.9
   H2O + S-Adenosyl-homocysteine ⇌ S-Ribosylhomocysteine + Adenine  (cytosol)
   Genes: mhom:MLBD4_00055

5. 5'-methylthioadenosine nucleosidase, EC 3.2.2.16, 3.2.2.9
   5-Methylthioadenosine + H2O ⇌ 5-Methylthio-D-ribose + Adenine  (cytosol)
   Genes: mhom:MLBD4_00055

6. 3-Mercaptolactate:NAD+ oxidoreductase, EC 1.1.1.27
   3-Mercaptolactate + NAD ⇌ Mercaptopyruvate + NADH + H+  (cytosol)
   Genes: mhom:MLBD4_02110

7. Cystathionine Beta-Lyase, EC 4.1.99.1, 4.4.1.1, 4.4.1.28
   NH3 + Pyruvate + H+ + H2S → H2O + L-Cysteine  (cytosol)